Membrane Lipid Metabolism in Bordetella hinzii F582
Subsystem of EMBL GEMs Bordetella hinzii F582, a genome-scale metabolic model of Bordetella hinzii F582. It holds 54 reactions and 41 genes.
The model file names no subsystems; reactions are grouped by the subsystem or pathway that their identifiers have in BiGG, VMH, KEGG or MetaCyc, so a group may be only a fragment of its pathway.

reaction | equation | compartment | EC | gene rule | PMID
ACOAD1f: Acyl-CoA dehydrogenase (butanoyl-CoA) | Butanoyl-CoA + Flavin adenine dinucleotide oxidized <-> Crotonoyl-CoA + Flavin adenine dinucleotide reduced | cytosol | 1.3.99.3 | WP_029577264.1 or EL326_RS01130 [WP_029577436_1] or EL326_RS14645 [WP_029577578_1] or WP_029580632.1 or EL326_RS05985 [WP_029581182_1] or EL326_RS11425 [WP_029581413_1] or WP_080666653.1 | -
ECOAH1: 3-hydroxyacyl-CoA dehydratase (3-hydroxybutanoyl-CoA) | (S)-3-Hydroxybutanoyl-CoA <-> Crotonoyl-CoA + H2O | cytosol | 4.2.1.55 | EL326_RS01135 [WP_029577435_1] or EL326_RS14790 [WP_029577605_1] or WP_029578336.1 or WP_029579249.1 or EL326_RS13830 [WP_029580133_1] or WP_029580631.1 or WP_029580952.1 or EL326_RS10985 [WP_029581330_1] or WP_029581417.1 | -
ACOAD2f: Acyl-CoA dehydrogenase (hexanoyl-CoA) | Flavin adenine dinucleotide oxidized + Hexanoyl-CoA (n-C6:0CoA) <-> Flavin adenine dinucleotide reduced + Trans-Hex-2-enoyl-CoA | cytosol | 1.3.99.3 | WP_029577264.1 or EL326_RS01130 [WP_029577436_1] or EL326_RS14645 [WP_029577578_1] or WP_029580632.1 or EL326_RS05985 [WP_029581182_1] or EL326_RS11425 [WP_029581413_1] or WP_080666653.1 | -
ECOAH2: 3-hydroxyacyl-CoA dehydratase (3-hydroxyhexanoyl-CoA) | (S)-3-Hydroxyhexanoyl-CoA <-> H2O + Trans-Hex-2-enoyl-CoA | cytosol | 4.2.1.74 | EL326_RS01135 [WP_029577435_1] or EL326_RS14790 [WP_029577605_1] or WP_029578336.1 or WP_029579249.1 or EL326_RS13830 [WP_029580133_1] or WP_029580631.1 or WP_029580952.1 or EL326_RS10985 [WP_029581330_1] or WP_029581417.1 or EL326_RS14665 [WP_032957942_1] | -
ACOAD3f: Acyl-CoA dehydrogenase (octanoyl-CoA) | Flavin adenine dinucleotide oxidized + Octanoyl-CoA (n-C8:0CoA) <-> Flavin adenine dinucleotide reduced + Trans-Oct-2-enoyl-CoA | cytosol | 1.3.99.3 | WP_029577264.1 or EL326_RS01130 [WP_029577436_1] or EL326_RS14645 [WP_029577578_1] or WP_029580632.1 or EL326_RS11425 [WP_029581413_1] or WP_080666653.1 | -
ECOAH3: 3-hydroxyacyl-CoA dehydratase (3-hydroxyoctanoyl-CoA) | (S)-3-Hydroxyoctanoyl-CoA <-> H2O + Trans-Oct-2-enoyl-CoA | cytosol | 4.2.1.74 | EL326_RS01135 [WP_029577435_1] or EL326_RS14790 [WP_029577605_1] or WP_029578336.1 or WP_029579249.1 or EL326_RS13830 [WP_029580133_1] or WP_029580631.1 or WP_029580952.1 or EL326_RS10985 [WP_029581330_1] or WP_029581417.1 or EL326_RS14665 [WP_032957942_1] | -
ACOAD5f: Acyl-CoA dehydrogenase (dodecanoyl-CoA) | Dodecanoyl-CoA (n-C12:0CoA) + Flavin adenine dinucleotide oxidized -> Trans-Dodec-2-enoyl-CoA + Flavin adenine dinucleotide reduced | cytosol | 1.3.99.3 | WP_029577264.1 or EL326_RS01130 [WP_029577436_1] or EL326_RS14645 [WP_029577578_1] or WP_029580632.1 or EL326_RS11425 [WP_029581413_1] or WP_080666653.1 | -
ECOAH5: 3-hydroxyacyl-CoA dehydratase (3-hydroxydodecanoyl-CoA) | (S)-3-Hydroxydodecanoyl-CoA <-> Trans-Dodec-2-enoyl-CoA + H2O | cytosol | 4.2.1.74 | EL326_RS01135 [WP_029577435_1] or EL326_RS14790 [WP_029577605_1] or WP_029578336.1 or WP_029579249.1 or EL326_RS13830 [WP_029580133_1] or WP_029580631.1 or WP_029580952.1 or EL326_RS10985 [WP_029581330_1] or WP_029581417.1 | -
ACOAD6f: Acyl-CoA dehydrogenase (tetradecanoyl-CoA) | Flavin adenine dinucleotide oxidized + Tetradecanoyl-CoA (n-C14:0CoA) <-> Flavin adenine dinucleotide reduced + Trans-Tetradec-2-enoyl-CoA | cytosol | 1.3.99.3 | WP_029577264.1 or EL326_RS01130 [WP_029577436_1] or EL326_RS14645 [WP_029577578_1] or WP_029580632.1 or EL326_RS11425 [WP_029581413_1] or WP_080666653.1 | -
CTECOAI6: 3-cis-2-trans-enoyl-CoA isomerase | Tetradecenoyl-CoA (n-C14:1CoA) <-> Trans-Tetradec-2-enoyl-CoA | cytosol | 5.3.3.8 | EL326_RS01135 [WP_029577435_1] or WP_029578336.1 or EL326_RS13830 [WP_029580133_1] or WP_029580631.1 or WP_029580952.1 or EL326_RS10985 [WP_029581330_1] or WP_029581417.1 or WP_048940628.1 | -
ECOAH6: 3-hydroxyacyl-CoA dehydratase (3-hydroxytetradecanoyl-CoA) | (S)-3-Hydroxytetradecanoyl-CoA <-> H2O + Trans-Tetradec-2-enoyl-CoA | cytosol | 4.2.1.74 | EL326_RS01135 [WP_029577435_1] or EL326_RS14790 [WP_029577605_1] or WP_029578336.1 or WP_029579249.1 or EL326_RS13830 [WP_029580133_1] or WP_029580631.1 or WP_029580952.1 or EL326_RS10985 [WP_029581330_1] or WP_029581417.1 or EL326_RS14665 [WP_032957942_1] | -
ACOAD8f: Acyl-CoA dehydrogenase (octadecanoyl-CoA) | Flavin adenine dinucleotide oxidized + Stearoyl-CoA (n-C18:0CoA) <-> Flavin adenine dinucleotide reduced + Trans-Octadec-2-enoyl-CoA | cytosol | - | WP_029577264.1 or EL326_RS01130 [WP_029577436_1] or EL326_RS14645 [WP_029577578_1] or WP_029580632.1 or EL326_RS11425 [WP_029581413_1] or WP_080666653.1 | -
CTECOAI8: 3-cis-2-trans-enoyl-CoA isomerase | Octadecenoyl-CoA (n-C18:1CoA) <-> Trans-Octadec-2-enoyl-CoA | cytosol | 5.3.3.8 | EL326_RS01135 [WP_029577435_1] or WP_029578336.1 or EL326_RS13830 [WP_029580133_1] or WP_029580631.1 or WP_029580952.1 or EL326_RS10985 [WP_029581330_1] or WP_029581417.1 or WP_048940628.1 | -
ECOAH8: 3-hydroxyacyl-CoA dehydratase (3-hydroxyoctadecanoyl-CoA) | (S)-3-Hydroxyoctadecanoyl-CoA <-> H2O + Trans-Octadec-2-enoyl-CoA | cytosol | 4.2.1.134 | EL326_RS01135 [WP_029577435_1] or WP_029578336.1 or WP_029579249.1 or EL326_RS13830 [WP_029580133_1] or WP_029580631.1 or WP_029580952.1 or EL326_RS10985 [WP_029581330_1] or WP_029581417.1 | -
CTECOAI7: 3-cis-2-trans-enoyl-CoA isomerase | Hexadecenoyl-CoA (n-C16:1CoA) <-> Trans-Hexadec-2-enoyl-CoA | cytosol | 5.3.3.8 | EL326_RS01135 [WP_029577435_1] or WP_029578336.1 or EL326_RS13830 [WP_029580133_1] or WP_029580631.1 or WP_029580952.1 or EL326_RS10985 [WP_029581330_1] or WP_029581417.1 or WP_048940628.1 | -
ACOAD7f: Acyl-CoA dehydrogenase (hexadecanoyl-CoA) | Flavin adenine dinucleotide oxidized + Palmitoyl-CoA (n-C16:0CoA) <-> Flavin adenine dinucleotide reduced + Trans-Hexadec-2-enoyl-CoA | cytosol | 1.3.99.3 | WP_029577264.1 or EL326_RS01130 [WP_029577436_1] or EL326_RS14645 [WP_029577578_1] or WP_029580632.1 or EL326_RS11425 [WP_029581413_1] or WP_080666653.1 | -
ECOAH7: 3-hydroxyacyl-CoA dehydratase (3-hydroxyhexadecanoyl-CoA) | (S)-3-Hydroxyhexadecanoyl-CoA <-> H2O + Trans-Hexadec-2-enoyl-CoA | cytosol | 4.2.1.74 | EL326_RS01135 [WP_029577435_1] or EL326_RS14790 [WP_029577605_1] or WP_029578336.1 or WP_029579249.1 or EL326_RS13830 [WP_029580133_1] or WP_029580631.1 or WP_029580952.1 or EL326_RS10985 [WP_029581330_1] or WP_029581417.1 or EL326_RS14665 [WP_032957942_1] | -
ACACT1r: Acetyl-CoA C-acetyltransferase | 2 Acetyl-CoA <-> Acetoacetyl-CoA + Coenzyme A | cytosol | 2.3.1.9 | EL326_RS10120 [WP_029578892_1] or WP_029579246.1 or WP_029579250.1 or pcaF [WP_029579597_1] or WP_029580643.1 or WP_029580945.1 or WP_029581494.1 | -
HACD1: 3-hydroxyacyl-CoA dehydrogenase (acetoacetyl-CoA) | Acetoacetyl-CoA + H+ + Nicotinamide adenine dinucleotide - reduced <-> (S)-3-Hydroxybutanoyl-CoA + Nicotinamide adenine dinucleotide | cytosol | 1.1.1.35 | EL326_RS18220 [WP_029577998_1] or WP_029579249.1 | -
HACD1i: 3-hydroxyacyl-CoA dehydrogenase (acetoacetyl-CoA) | (S)-3-Hydroxybutanoyl-CoA + Nicotinamide adenine dinucleotide -> Acetoacetyl-CoA + H+ + Nicotinamide adenine dinucleotide - reduced | cytosol | 1.1.1.35 | WP_029579249.1 or EL326_RS07115 [WP_029579607_1] or WP_048940628.1 | -
KAT1: 3-ketoacyl-CoA thiolase | Acetoacetyl-CoA + Coenzyme A -> 2 Acetyl-CoA | cytosol | 2.3.1.9 | EL326_RS15920 [WP_029577821_1] or WP_029579250.1 or WP_029580643.1 | -
ACACT2r: Acetyl-CoA C-acyltransferase (butanoyl-CoA) (r) | Acetyl-CoA + Butanoyl-CoA <-> 3-Oxohexanoyl-CoA + Coenzyme A | cytosol | 2.3.1.9 | EL326_RS10120 [WP_029578892_1] or WP_029579246.1 or WP_029579250.1 or WP_029580643.1 or WP_029580945.1 | -
HACD2: 3-hydroxyacyl-CoA dehydrogenase (3-oxohexanoyl-CoA) | 3-Oxohexanoyl-CoA + H+ + Nicotinamide adenine dinucleotide - reduced <-> (S)-3-Hydroxyhexanoyl-CoA + Nicotinamide adenine dinucleotide | cytosol | 1.1.1.35 | EL326_RS18220 [WP_029577998_1] or WP_029579247.1 or WP_029579249.1 | -
HACD2i: 3-hydroxyacyl-CoA dehydrogenase (3-oxohexanoyl-CoA) | (S)-3-Hydroxyhexanoyl-CoA + Nicotinamide adenine dinucleotide -> 3-Oxohexanoyl-CoA + H+ + Nicotinamide adenine dinucleotide - reduced | cytosol | 1.1.1.35 | WP_029579249.1 or EL326_RS07115 [WP_029579607_1] or WP_048940628.1 | -
ACACT3r: Acetyl-CoA C-acyltransferase (hexanoyl-CoA) (r) | Acetyl-CoA + Hexanoyl-CoA (n-C6:0CoA) <-> 3-Oxooctanoyl-CoA + Coenzyme A | cytosol | 2.3.1.9 | EL326_RS10120 [WP_029578892_1] or WP_029579246.1 or WP_029579250.1 or WP_029580643.1 or WP_029580945.1 | -
HACD3: 3-hydroxyacyl-CoA dehydrogenase (3-oxooctanoyl-CoA) | 3-Oxooctanoyl-CoA + H+ + Nicotinamide adenine dinucleotide - reduced <-> (S)-3-Hydroxyoctanoyl-CoA + Nicotinamide adenine dinucleotide | cytosol | 1.1.1.35 | EL326_RS18220 [WP_029577998_1] or WP_029579247.1 or WP_029579249.1 | -
HACD3i: 3-hydroxyacyl-CoA dehydrogenase (3-oxooctanoyl-CoA) | (S)-3-Hydroxyoctanoyl-CoA + Nicotinamide adenine dinucleotide -> 3-Oxooctanoyl-CoA + H+ + Nicotinamide adenine dinucleotide - reduced | cytosol | 1.1.1.35 | WP_029579249.1 or EL326_RS07115 [WP_029579607_1] or WP_048940628.1 | -
ACACT4r: Acetyl-CoA C-acyltransferase (octanoyl-CoA) (r) | Acetyl-CoA + Octanoyl-CoA (n-C8:0CoA) <-> 3-Oxodecanoyl-CoA + Coenzyme A | cytosol | 2.3.1.9 | EL326_RS10120 [WP_029578892_1] or WP_029579246.1 or WP_029579250.1 or WP_029580643.1 or WP_029580945.1 | -
HACD4: 3-hydroxyacyl-CoA dehydrogenase (3-oxodecanoyl-CoA) | 3-Oxodecanoyl-CoA + H+ + Nicotinamide adenine dinucleotide - reduced <-> (S)-3-Hydroxydecanoyl-CoA + Nicotinamide adenine dinucleotide | cytosol | 1.1.1.35 | EL326_RS18220 [WP_029577998_1] or WP_029579247.1 or WP_029579249.1 | -
ECOAH4: 3-hydroxyacyl-CoA dehydratase (3-hydroxydecanoyl-CoA) | (S)-3-Hydroxydecanoyl-CoA <-> Trans-Dec-2-enoyl-CoA + H2O | cytosol | 4.2.1.74 | EL326_RS01135 [WP_029577435_1] or EL326_RS14790 [WP_029577605_1] or WP_029578336.1 or WP_029579249.1 or EL326_RS13830 [WP_029580133_1] or WP_029580631.1 or WP_029580952.1 or EL326_RS10985 [WP_029581330_1] or WP_029581417.1 or EL326_RS14665 [WP_032957942_1] | -
ACOAD4f: Acyl-CoA dehydrogenase (decanoyl-CoA) | Decanoyl-CoA (n-C10:0CoA) + Flavin adenine dinucleotide oxidized <-> Trans-Dec-2-enoyl-CoA + Flavin adenine dinucleotide reduced | cytosol | 1.3.99.3 | WP_029577264.1 or EL326_RS01130 [WP_029577436_1] or EL326_RS14645 [WP_029577578_1] or WP_029580632.1 or EL326_RS11425 [WP_029581413_1] or WP_080666653.1 | -
HACD4i: 3-hydroxyacyl-CoA dehydrogenase (3-oxodecanoyl-CoA) | (S)-3-Hydroxydecanoyl-CoA + Nicotinamide adenine dinucleotide -> 3-Oxodecanoyl-CoA + H+ + Nicotinamide adenine dinucleotide - reduced | cytosol | 1.1.1.35 | WP_029579249.1 or EL326_RS07115 [WP_029579607_1] or WP_048940628.1 | -
ACACT6r: Acetyl-CoA C-acyltransferase (dodecanoyl-CoA) (r) | Acetyl-CoA + Dodecanoyl-CoA (n-C12:0CoA) <-> 3-Oxotetradecanoyl-CoA + Coenzyme A | cytosol | 2.3.1.9 | EL326_RS10120 [WP_029578892_1] or WP_029579246.1 or WP_029579250.1 or WP_029580643.1 or WP_029580945.1 | -
HACD6: 3-hydroxyacyl-CoA dehydrogenase (3-oxotetradecanoyl-CoA) | 3-Oxotetradecanoyl-CoA + H+ + Nicotinamide adenine dinucleotide - reduced <-> (S)-3-Hydroxytetradecanoyl-CoA + Nicotinamide adenine dinucleotide | cytosol | 1.1.1.35 | EL326_RS18220 [WP_029577998_1] or WP_029579247.1 or WP_029579249.1 | -
HACD6i: 3-hydroxyacyl-CoA dehydrogenase (3-oxotetradecanoyl-CoA) | (S)-3-Hydroxytetradecanoyl-CoA + Nicotinamide adenine dinucleotide -> 3-Oxotetradecanoyl-CoA + H+ + Nicotinamide adenine dinucleotide - reduced | cytosol | 1.1.1.35 | WP_029579249.1 or EL326_RS07115 [WP_029579607_1] or WP_048940628.1 | -
ACACT7r: Acetyl-CoA C-acyltransferase (tetradecanoyl-CoA) (r) | Acetyl-CoA + Tetradecanoyl-CoA (n-C14:0CoA) <-> 3-Oxohexadecanoyl-CoA + Coenzyme A | cytosol | 2.3.1.9 | EL326_RS10120 [WP_029578892_1] or WP_029579246.1 or WP_029579250.1 or WP_029580643.1 or WP_029580945.1 | -
HACD7: 3-hydroxyacyl-CoA dehydrogenase (3-oxohexadecanoyl-CoA) | 3-Oxohexadecanoyl-CoA + H+ + Nicotinamide adenine dinucleotide - reduced <-> (S)-3-Hydroxyhexadecanoyl-CoA + Nicotinamide adenine dinucleotide | cytosol | 1.1.1.35 | EL326_RS18220 [WP_029577998_1] or WP_029579247.1 or WP_029579249.1 | -
HACD7i: 3-hydroxyacyl-CoA dehydrogenase (3-oxohexadecanoyl-CoA) | (S)-3-Hydroxyhexadecanoyl-CoA + Nicotinamide adenine dinucleotide -> 3-Oxohexadecanoyl-CoA + H+ + Nicotinamide adenine dinucleotide - reduced | cytosol | 1.1.1.35 | WP_029579249.1 or EL326_RS07115 [WP_029579607_1] or WP_048940628.1 | -
ACACT8r: Acetyl-CoA acyltransferase (hexadecanoyl-CoA), (r) | 3-Oxooctadecanoyl-CoA + Coenzyme A <-> Acetyl-CoA + Palmitoyl-CoA (n-C16:0CoA) | cytosol | - | EL326_RS10120 [WP_029578892_1] or WP_029579250.1 or WP_029580643.1 or WP_029580945.1 | -
ACCOAC: Acetyl-CoA carboxylase | Acetyl-CoA + ATP + Bicarbonate -> ADP + H+ + Malonyl-CoA + Phosphate | cytosol | 6.4.1.2 | EL326_RS22760 [WP_029579223_1] and accB [WP_029580157_1] and accC [WP_029580158_1] and accD [WP_032957272_1] | -
MCOATA: Malonyl-CoA-ACP transacylase | Acyl carrier protein + Malonyl-CoA <-> Coenzyme A + Malonyl-[acyl-carrier protein] | cytosol | 2.3.1.86 | fabD [WP_029578705_1] or (acpP [WP_003813816_1] and fabD [WP_029578705_1]) | -
C120SN: Fatty acid biosynthesis (n-C12:0) | Acetoacetyl-ACP + 14 H+ + 4 Malonyl-[acyl-carrier protein] + 10 Nicotinamide adenine dinucleotide phosphate - reduced -> 4 Acyl carrier protein + 4 CO2 + Dodecanoyl-ACP (n-C12:0ACP) + 5 H2O + 10 Nicotinamide adenine dinucleotide phosphate | cytosol | - | WP_029578703.1 and fabG [WP_029578704_1] and fabI [WP_029580252_1] and fabZ [WP_029581196_1] | -
ACOATA: Acetyl-CoA ACP transacylase | Acyl carrier protein + Acetyl-CoA <-> Acetyl-ACP + Coenzyme A | cytosol | 2.3.1.86 | WP_029578703.1 or EL326_RS09060 [WP_029578706_1] or (acpP [WP_003813816_1] and EL326_RS09060 [WP_029578706_1]) | -
KAS14: Beta-ketoacyl-ACP synthase | Acetyl-ACP + H+ + Malonyl-[acyl-carrier protein] -> Acyl carrier protein + Acetoacetyl-ACP + CO2 | cytosol | 2.3.1.86 | WP_029578703.1 or EL326_RS09060 [WP_029578706_1] | -
C140SN: Fatty acid biosynthesis (n-C14:0) | Acetoacetyl-ACP + 17 H+ + 5 Malonyl-[acyl-carrier protein] + 12 Nicotinamide adenine dinucleotide phosphate - reduced -> 5 Acyl carrier protein + 5 CO2 + 6 H2O + Myristoyl-ACP (n-C14:0ACP) + 12 Nicotinamide adenine dinucleotide phosphate | cytosol | - | WP_029578703.1 and fabG [WP_029578704_1] and fabI [WP_029580252_1] and fabZ [WP_029581196_1] | -
C160SN: Fatty acid biosynthesis (n-C16:0) | Acetoacetyl-ACP + 20 H+ + 6 Malonyl-[acyl-carrier protein] + 14 Nicotinamide adenine dinucleotide phosphate - reduced -> 6 Acyl carrier protein + 6 CO2 + 7 H2O + 14 Nicotinamide adenine dinucleotide phosphate + Palmitoyl-ACP (n-C16:0ACP) | cytosol | - | WP_029578703.1 and fabG [WP_029578704_1] and fabI [WP_029580252_1] and fabZ [WP_029581196_1] | -
KAS16: 3-hydroxy-myristoyl-ACP synthesis | Dodecanoyl-ACP (n-C12:0ACP) + 2 H+ + Malonyl-[acyl-carrier protein] + Nicotinamide adenine dinucleotide phosphate - reduced -> (R)-3-Hydroxytetradecanoyl-[acyl-carrier protein] + Acyl carrier protein + CO2 + Nicotinamide adenine dinucleotide phosphate | cytosol | - | WP_029578703.1 and fabG [WP_029578704_1] | -
KAS15: Beta-ketoacyl-ACP synthase (2) | Acetyl-CoA + H+ + Malonyl-[acyl-carrier protein] -> Acetoacetyl-ACP + CO2 + Coenzyme A | cytosol | 2.3.1.180 | WP_029578703.1 or EL326_RS09060 [WP_029578706_1] or EL326_RS14215 [WP_029580057_1] | -
MACPD: Malonyl-ACP decarboxylase | H+ + Malonyl-[acyl-carrier protein] -> Acetyl-ACP + CO2 | cytosol | 4.1.1.87 | WP_029578703.1 or EL326_RS09060 [WP_029578706_1] | -
ACACT5r: Acetyl-CoA C-acyltransferase (decanoyl-CoA) (r) | 3-Oxododecanoyl-CoA + Coenzyme A -> Acetyl-CoA + Decanoyl-CoA (n-C10:0CoA) | cytosol | 2.3.1.9 | EL326_RS10120 [WP_029578892_1] or WP_029579246.1 or WP_029579250.1 or WP_029580643.1 or WP_029580945.1 | -
HACD5: 3-hydroxyacyl-CoA dehydrogenase (3-oxododecanoyl-CoA) | 3-Oxododecanoyl-CoA + H+ + Nicotinamide adenine dinucleotide - reduced <-> (S)-3-Hydroxydodecanoyl-CoA + Nicotinamide adenine dinucleotide | cytosol | 1.1.1.35 | EL326_RS18220 [WP_029577998_1] or WP_029579247.1 or WP_029579249.1 | -
HACD5i: 3-hydroxyacyl-CoA dehydrogenase (3-oxododecanoyl-CoA) | (S)-3-Hydroxydodecanoyl-CoA + Nicotinamide adenine dinucleotide -> 3-Oxododecanoyl-CoA + H+ + Nicotinamide adenine dinucleotide - reduced | cytosol | 1.1.1.35 | WP_029579249.1 or EL326_RS07115 [WP_029579607_1] or WP_048940628.1 | -
HACD8: 3-hydroxyacyl-CoA dehydrogenase (3-oxooctadecanoyl-CoA), peroxisomal | 3-Oxooctadecanoyl-CoA + H+ + Nicotinamide adenine dinucleotide - reduced <-> (S)-3-Hydroxyoctadecanoyl-CoA + Nicotinamide adenine dinucleotide | cytosol | 1.1.1.35 | EL326_RS18220 [WP_029577998_1] or WP_029579249.1 | -
HACD8i: 3-hydroxyacyl-CoA dehydrogenase (3-oxooctadecanoyl-CoA) | (S)-3-Hydroxyoctadecanoyl-CoA + Nicotinamide adenine dinucleotide -> 3-Oxooctadecanoyl-CoA + H+ + Nicotinamide adenine dinucleotide - reduced | cytosol | 1.1.1.35 | WP_029579249.1 or WP_048940628.1 | -